One subsystem of 423212.4 (emmamglass/PATHGENN), a genome-scale metabolic model of Legionella pneumophila 2300/99 Alcoy: 33 reactions.
The model file names no subsystems; reactions are grouped by the subsystem or pathway that their identifiers have in BiGG, VMH, KEGG or MetaCyc, so a group may be only a fragment of its pathway.

1. L-Isoleucine Transport In Via Sodium Symport
   L-Isoleucine [extracellular] + Na+ [extracellular] → Na+ [cytosol] + L-Isoleucine [cytosol]

2. L-leucine transport via diffusion (extracellular to periplasm)
   L-Leucine [extracellular] → L-Leucine [cytosol]

3. Potassium uptake, EC 1.A.1.-.-
   K+ [extracellular] → K+ [cytosol]

4. Folate Transport (Plasma Membrane)
   Folate [extracellular] → Folate [cytosol]

5. Hypoxanthine transport (periplasm)
   HYXN [extracellular] → HYXN [cytosol]

6. L-methionine transport via diffusion (extracellular to periplasm)
   L-Methionine [extracellular] → L-Methionine [cytosol]

7. L-histidine transport via diffusion (extracellular to periplasm)
   L-Histidine [extracellular] → L-Histidine [cytosol]

8. L-cysteine transport via diffusion (extracellular to periplasm)
   L-Cysteine [extracellular] → L-Cysteine [cytosol]

9. chloride (Cl-1) transport via diffusion (extracellular to periplasm)
   Cl- [extracellular] → Cl- [cytosol]

10. manganese transport in via permease (no H+)
   Mn2+ [extracellular] → Mn2+ [cytosol]

11. Trans-Rxnbwi-115362.Ce.Maizeexp.Val_Val
   L-Valine [extracellular] → L-Valine [cytosol]

12. cobalt (Co+2) transport via diffusion (extracellular to periplasm)
   Co2+ [extracellular] → Co2+ [cytosol]

13. L-tyrosine transport via diffusion (extracellular to periplasm)
   L-Tyrosine [extracellular] → L-Tyrosine [cytosol]

14. TRANS-RXN0-240.cp
   BIOT [extracellular] → BIOT [cytosol]

15. L-tryptophan transport via diffusion (extracellular to periplasm)
   L-Tryptophan [extracellular] → L-Tryptophan [cytosol]

16. L-arginine transport via diffusion (extracellular to periplasm)
   L-Arginine [extracellular] → L-Arginine [cytosol]

17. phosphate transport via diffusion (extracellular to periplasm)
   Phosphate [extracellular] → Phosphate [cytosol]

18. Vitamin B6 Transport (Plasma Membrane)
   Pyridoxol [extracellular] → Pyridoxol [cytosol]

19. Nicotinamide acid uptake
   Nicotinamide [extracellular] → Nicotinamide [cytosol]

20. L-isoleucine transport via diffusion (extracellular to periplasm)
   L-Isoleucine [extracellular] → L-Isoleucine [cytosol]

21. calcium (Ca+2) transport via diffusion (extracellular to periplasm)
   Ca2+ [extracellular] → Ca2+ [cytosol]

22. Riboflavin reversible mitochondrial transport
   Riboflavin [extracellular] → Riboflavin [cytosol]

23. magnesium transport in/out via permease (no H+), EC 1.A.35.-.-
   Mg [extracellular] → Mg [cytosol]

24. L-lysine transport via diffusion (extracellular to periplasm)
   L-Lysine [extracellular] → L-Lysine [cytosol]

25. L-glutamine transport via diffusion (extracellular to periplasm)
   L-Glutamine [extracellular] → L-Glutamine [cytosol]

26. aspartate-glutamate peroxisomal shuttle
   L-Glutamate [extracellular] + L-Aspartate [extracellular] → L-Glutamate [cytosol] + L-Aspartate [cytosol]

27. L-proline transport via diffusion (extracellular to periplasm)
   L-Proline [extracellular] → L-Proline [cytosol]

28. L-phenylalanine transport via diffusion (extracellular to periplasm)
   L-Phenylalanine [extracellular] → L-Phenylalanine [cytosol]

29. glucose transport via diffusion (extracellular to periplasm)
   D-Glucose [extracellular] → D-Glucose [cytosol]

30. L-serine transport via diffusion (extracellular to periplasm)
   L-Serine [extracellular] → L-Serine [cytosol]

31. Trans-Rxnbwi-115362.Ce.Maizeexp.Gly_Gly
   Glycine [extracellular] → Glycine [cytosol]

32. L-threonine transport via diffusion (extracellular to periplasm)
   L-Threonine [extracellular] → L-Threonine [cytosol]

33. Trans-Rxnbwi-115362.Ce.Maizeexp.Asn_Asn
   L-Asparagine [extracellular] → L-Asparagine [cytosol]

Subsystem: Transport